O-glycan degradation in Helicobacter pylori Hp P 25d
Subsystem of AGORA2 Helicobacter pylori Hp P 25d, a genome-scale metabolic model of Helicobacter pylori Hp P 25d, version 2.01. It holds 4 reactions and 1 gene.
Reactions are grouped by the subsystem they have in other AGORA2 strains.

1. GD1b synthase
   CMP-N-acetyl-beta-neuraminate(2-) + ganglioside GM1 ⇌ CMP + GD1b + proton  (cytoplasm)
   Genes: AYS40_RS06400

2. GD2 synthase
   N-Acetyl-D-galactosaminyl-1,4-beta-N-acetylneuraminyl-2,3-alpha-D- galactosyl-1,4-beta-D-glucosylceramide + CMP-N-acetyl-beta-neuraminate(2-) ⇌ CMP + GD2 + proton  (cytoplasm)
   Genes: AYS40_RS06400

3. GQ1 synthase
   CMP-N-acetyl-beta-neuraminate(2-) + GT1a ⇌ CMP + GQ1 + proton  (cytoplasm)
   Genes: AYS40_RS06400

4. GT1b synthase
   CMP-N-acetyl-beta-neuraminate(2-) + N-acetylneuraminosyl-D-galactosyl-N-acetyl-D-galactosaminyl-(N-acetylneuraminosyl)-D-galactosyl-D-glucosylceramide dianion ⇌ CMP + GT1b + proton  (cytoplasm)
   Genes: AYS40_RS06400